Alternate Carbon metabolism in an organism or community that the file does not name
Subsystem of pichia (ISCB-Academy/ISCB-Academy-Tutorial-Community-Modelling), a genome-scale metabolic model of an organism or community that the file does not name. It holds 12 reactions and 4 genes.

- ATP + N-Acetyl-D-glucosamine => H+ + ADP + N-Acetyl-D-glucosamine 6-phosphate in the cytoplasm. N- Acetyl Glucosamine Kinase (EC 2.7.1.59), encoded by PICST_32526.
- H+ + Nicotinamide adenine dinucleotide phosphate - reduced + D-Arabinose => Nicotinamide adenine dinucleotide phosphate + D- Arabitol in the cytoplasm. D-Arabinose reductase, no gene assigned.
- H+ + Nicotinamide adenine dinucleotide phosphate - reduced + L-Arabinose => Nicotinamide adenine dinucleotide phosphate + L-Arabitol in the cytoplasm. L-Arabinose reductase, no gene assigned.
- H+ + Nicotinamide adenine dinucleotide - reduced + Ribitol <=> Nicotinamide adenine dinucleotide + D-Ribose in the cytoplasm. D-Ribose reductase, no gene assigned.
- Nicotinamide adenine dinucleotide + D-Galactose <=> H+ + Nicotinamide adenine dinucleotide - reduced + D-Galactono-1,4-lactone in the cytoplasm. Galactose Dehydrogenase (EC 1.1.1.122), encoded by PICST_58212.
- H+ + Nicotinamide adenine dinucleotide - reduced + L-Xylulose <=> Nicotinamide adenine dinucleotide + Xylitol in the cytoplasm. L-Xylulose reductase, no gene assigned.
- H2O + Maltotriose => D-Glucose + Maltose in the cytoplasm. Alpha Glucosidase Maltase, encoded by PICST_62666.
- D-Glucose + H+ + Nicotinamide adenine dinucleotide phosphate - reduced => Nicotinamide adenine dinucleotide phosphate + D-Sorbitol in the cytoplasm. D-sorbitol reductase (EC 1.1.1.19, 1.1.1.2, 1.1.1.21), encoded by PICST_89614.
- Dihydroxyacetone phosphate => Phosphate + Methylglyoxal in the cytoplasm. methylglyoxal synthase (EC 4.2.3.3), no gene assigned.
- H+ + Nicotinamide adenine dinucleotide phosphate - reduced + D-Xylose => Nicotinamide adenine dinucleotide phosphate + Xylitol in the cytoplasm. Xylose reductase (EC 1.1.1.21, 1.1.1.307), encoded by PICST_89614.
- H+ + Nicotinamide adenine dinucleotide - reduced + D-Xylose => Nicotinamide adenine dinucleotide + Xylitol in the cytoplasm. Xylose reductase NADH, encoded by PICST_89614.
- H+ + 0.5 Nicotinamide adenine dinucleotide phosphate - reduced + 0.5 Nicotinamide adenine dinucleotide - reduced + D-Xylose => 0.5 Nicotinamide adenine dinucleotide phosphate + 0.5 Nicotinamide adenine dinucleotide + Xylitol in the cytoplasm. Xylose reductase Mixed, encoded by PICST_89614.

Genes: PICST_32526, PICST_58212, PICST_62666, PICST_89614